Glycolysis/gluconeogenesis in Pseudomonas stutzeri ATCC 14405 CCUG 16156
Subsystem of AGORA2 Pseudomonas stutzeri ATCC 14405 CCUG 16156, a genome-scale metabolic model of Pseudomonas stutzeri ATCC 14405 CCUG 16156, version 2.01. It holds 27 reactions and 36 genes.
Reactions are grouped by the subsystem they have in other AGORA2 strains.

1. alcohol dehydrogenase (ethanol) (ALCD2x), EC 1.1.1.1, 1.1.1.71
   Ethanol + NAD+ ⇌ Acetaldehyde + H+ + NADH  (cytoplasm)
   Genes: PSTZOBELL_RS05805 or PSTZOBELL_RS04250 or PSTZOBELL_RS18100 or PSTZOBELL_RS01585 or PSTZOBELL_RS11845 or PSTZOBELL_RS17185 or PSTZOBELL_RS10710 or PSTZOBELL_RS16165
   Rhea 25293; KEGG R00754; MetaNetX MNXR95725

2. Aldehyde Dehydrogenase (Acetaldehyde, NAD) (ALDD2x), EC 1.2.1.3, 1.2.1.5
   Acetaldehyde + H2O + NAD+ → Acetate + 2 H+ + NADH  (cytoplasm)
   Genes: PSTZOBELL_RS10705 or PSTZOBELL_RS07700 or PSTZOBELL_RS09530
   Rhea 25297; KEGG R00710; MetaNetX MNXR95749

3. Acetyl Coenzyme A Synthetase (ACS), EC 6.2.1.1
   Acetate + ATP + CoA → Acetyl-CoA + AMP + Diphosphate  (cytoplasm)
   Genes: PSTZOBELL_RS19525
   Rhea 23179; KEGG R00235; MetaNetX MNXR95413

4. pyruvate dehydrogenase (dihydrolipoamide) reversible (PDHbr), EC 2.3.1.12
   S-Acetyldihydrolipoamide + CoA ⇌ Acetyl-CoA + dihydrolipoamide  (cytoplasm)
   Genes: PSTZOBELL_RS18290
   MetaNetX MNXR55828

5. pyruvate dehydrogenase (dihydrolipoamide dehydrogenase) (PDHc), EC 1.8.1.4
   dihydrolipoamide + NAD+ → H+ + lipoamide + NADH  (cytoplasm)
   Genes: PSTZOBELL_RS19020
   MetaNetX MNXR55548

6. aldehyde dehydrogenase D glyceraldehyde NAD (ALDD8x)
   D-Glyceraldehyde + H2O + NAD+ → D-glycerate + 2 H+ + NADH  (cytoplasm)
   Genes: PSTZOBELL_RS07700 or PSTZOBELL_RS09530 or PSTZOBELL_RS10705

7. Enolase (ENO), EC 4.2.1.11
   D-Glycerate 2-phosphate ⇌ H2O + Phosphoenolpyruvate  (cytoplasm)
   Genes: 32042.3.4067_3.peg
   Rhea 10167; KEGG R00658; MetaNetX MNXR97932

8. Pyruvate Kinase (PYK), EC 2.7.1.40
   ADP + H+ + Phosphoenolpyruvate → ATP + Pyruvate  (cytoplasm)
   Genes: 32042.3.3574_36.peg or 32042.3.4148_36.peg
   Rhea 18160; KEGG R00200; MetaNetX MNXR103371

9. L-Lactate Dehydrogenase (LDH_L), EC 1.1.1.27
   L-lactate + NAD+ ⇌ H+ + NADH + Pyruvate  (cytoplasm)
   Rhea 23447; KEGG R00703; MetaNetX MNXR101040

10. phosphoenolpyruvate synthase (PPS), EC 2.7.9.2
   ATP + H2O + Pyruvate → AMP + 2 H+ + Phosphoenolpyruvate + phosphate  (cytoplasm)
   Genes: PSTZOBELL_RS16050
   MetaNetX MNXR4414

11. fructose-1-phosphate kinase (FRUK), EC 2.7.1.56
   ATP + D-Fructose 1-phosphate → ADP + D-Fructose 1,6-bisphosphate + H+  (cytoplasm)
   Genes: (PSTZOBELL_RS03110 or PSTZOBELL_RS05320) and unknown gene
   MetaNetX MNXR2301

12. Fructose-Bisphosphate Aldolase (FBA), EC 4.1.2.13
   D-Fructose 1,6-bisphosphate ⇌ Dihydroxyacetone phosphate + Glyceraldehyde 3-phosphate  (cytoplasm)
   Genes: 32042.3.1821_5.peg
   Rhea 14732; KEGG R01068; MetaNetX MNXR99459

13. Triose-Phosphate Isomerase (TPI), EC 5.3.1.1
   Dihydroxyacetone phosphate ⇌ Glyceraldehyde 3-phosphate  (cytoplasm)
   Genes: 32042.3.704_45.peg
   KEGG R01015; MetaNetX MNXR104918

14. Glyceraldehyde-3-Phosphate Dehydrogenase (GAPD), EC 1.2.1.12, 1.2.1.59
   Glyceraldehyde 3-phosphate + NAD+ + phosphate ⇌ 3-Phospho-D-glyceroyl phosphate + H+ + NADH  (cytoplasm)
   Genes: 32042.3.2364_11.peg or 32042.3.2505_13.peg or 32042.3.3471_11.peg
   Rhea 10303; KEGG R01061; MetaNetX MNXR100040

15. D-Glyceraldehyde-3-phosphate:NADP+ oxidoreductase(phosphorylating) (GAPD_NADP), EC 1.2.1.13, 1.2.1.59
   Glyceraldehyde 3-phosphate + NADP+ + phosphate ⇌ 3-Phospho-D-glyceroyl phosphate + H+ + NADPH  (cytoplasm)
   Genes: 32042.3.2505_13.peg or 32042.3.2588_15.peg
   MetaNetX MNXR50925

16. Phosphoglycerate Kinase (PGK), EC 2.7.2.3
   3-Phospho-D-glycerate + ATP ⇌ 3-Phospho-D-glyceroyl phosphate + ADP  (cytoplasm)
   Genes: 32042.3.1824_30.peg
   Rhea 14804; KEGG R01512; MetaNetX MNXR102538

17. Fructose-Bisphosphatase (FBP), EC 3.1.3.11
   D-Fructose 1,6-bisphosphate + H2O → D-Fructose 6-phosphate + phosphate  (cytoplasm)
   Genes: 32042.3.771_8.peg
   MetaNetX MNXR99465

18. beta-D-Glucose 6-phosphate ketol-isomerase (G6PI3), EC 5.3.1.9
   beta-D-glucose 6-phosphate ⇌ D-Fructose 6-phosphate  (cytoplasm)
   Genes: PSTZOBELL_RS03645
   MetaNetX MNXR82946

19. Phosphofructokinase (PFK), EC 2.7.1.11
   ATP + D-Fructose 6-phosphate → ADP + D-Fructose 1,6-bisphosphate + H+  (cytoplasm)
   MetaNetX MNXR102507

20. Glucose-6-Phosphate Isomerase (PGI), EC 5.3.1.9
   D-Glucose 6-phosphate ⇌ D-Fructose 6-phosphate  (cytoplasm)
   Genes: 32042.3.720_27.peg
   MetaNetX MNXR102535

21. aldose 1-epimerase (glucose), reversible (GALM1r), EC 5.1.3.3
   beta D-glucose ⇌ D-glucose  (cytoplasm)
   Genes: PSTZOBELL_RS04760
   MetaNetX MNXR93728

22. Hexokinase (D-Glucose:ATP) (HEX1), EC 2.7.1.1, 2.7.1.2
   ATP + D-glucose → ADP + D-Glucose 6-phosphate + H+  (cytoplasm)
   Genes: PSTZOBELL_RS02910 or PSTZOBELL_RS00405
   Rhea 17828; KEGG R00299; MetaNetX MNXR100612

23. alpha-D-Glucose 6-phosphate ketol-isomerase (G6PI), EC 5.3.1.9
   D-Glucose 6-phosphate ⇌ beta-D-glucose 6-phosphate  (cytoplasm)
   Genes: PSTZOBELL_RS03645
   MetaNetX MNXR69084

24. Phosphoglucomutase (PGMT), EC 5.4.2.2, 5.4.2.5, 5.4.2.8
   D-Glucose 1-phosphate ⇌ D-Glucose 6-phosphate  (cytoplasm)
   Genes: PSTZOBELL_RS15200 or PSTZOBELL_RS11725
   KEGG R08639; MetaNetX MNXR102548

25. ATPD-glucose 6-phosphotransferase (HEXb), EC 2.7.1.1
   ATP + beta D-glucose → ADP + beta-D-glucose 6-phosphate + H+  (cytoplasm)
   Genes: PSTZOBELL_RS00405 or PSTZOBELL_RS02910
   MetaNetX MNXR5673

26. Phosphofructokinase (PFK_2), EC 2.7.1.11
   ATP + D-Tagatose 6-phosphate → ADP + H+ + D-Tagatose 1,6-biphosphate  (cytoplasm)
   Genes: unknown gene and (PSTZOBELL_RS05320 or PSTZOBELL_RS03110)
   MetaNetX MNXR4173

27. Phosphoglycerate Mutase (PGM), EC 5.4.2.1, 5.4.2.11, 5.4.2.12
   D-Glycerate 2-phosphate ⇌ 3-Phospho-D-glycerate  (cytoplasm)
   Genes: PSTZOBELL_RS09945
   Rhea 15904; KEGG R01518; MetaNetX MNXR102547

Genes: PSTZOBELL_RS19525, PSTZOBELL_RS05805, PSTZOBELL_RS04250, PSTZOBELL_RS18100, PSTZOBELL_RS01585, PSTZOBELL_RS11845, PSTZOBELL_RS17185, PSTZOBELL_RS10710, PSTZOBELL_RS16165, PSTZOBELL_RS10705, PSTZOBELL_RS07700, PSTZOBELL_RS09530, 32042.3.4067_3.peg, 32042.3.1821_5.peg, 32042.3.771_8.peg, PSTZOBELL_RS03110, PSTZOBELL_RS05320, PSTZOBELL_RS03645, PSTZOBELL_RS04760, 32042.3.2364_11.peg, 32042.3.2505_13.peg, 32042.3.3471_11.peg, 32042.3.2588_15.peg, PSTZOBELL_RS02910, PSTZOBELL_RS00405, PSTZOBELL_RS18290, PSTZOBELL_RS19020, 32042.3.720_27.peg, 32042.3.1824_30.peg, PSTZOBELL_RS09945, PSTZOBELL_RS15200, PSTZOBELL_RS11725, PSTZOBELL_RS16050, 32042.3.3574_36.peg, 32042.3.4148_36.peg, 32042.3.704_45.peg